The Consensus Genome-Scale Metabolic Model of Yeast (cltorrealba/DC_dFBA_Zenteno): Pentose phosphate pathway
Organism: Saccharomyces cerevisiae S288C
16 reactions and 21 genes.

reaction | equation | compartment | EC | gene rule | PMID
deoxyribokinase | 2-deoxy-D-ribose + ATP => 2-deoxy-D-ribose 5-phosphate + ADP + H+ | cytoplasm | 2.7.1.15 | RBK1 | -
phosphoglucomutase | D-glucose 6-phosphate <=> D-glucose 1-phosphate | cytoplasm | 5.4.2.2 | PGM2 or PGM1 | 18042468, 8119301
phosphopentomutase | alpha-D-ribose 1-phosphate(2-) <=> ribose-5-phosphate | cytoplasm | 5.4.2.2, 5.4.2.7 | PGM1 or PGM2 or PRM15 | -
phosphoribosylpyrophosphate synthetase | ATP + ribose-5-phosphate => AMP + H+ + PRPP | cytoplasm | 2.7.6.1 | (PRS1 and PRS2) or (PRS1 and PRS3) or (PRS1 and PRS4) or (PRS2 and PRS5) or (PRS4 and PRS5) | 10212224
ribose-5-phosphate isomerase | D-ribulose 5-phosphate <=> ribose-5-phosphate | cytoplasm | 5.3.1.6 | RKI1 | 9763699
transketolase 1 | D-xylulose 5-phosphate + ribose-5-phosphate <=> glyceraldehyde 3-phosphate + sedoheptulose 7-phosphate | cytoplasm | 2.2.1.1 | TKL2 or TKL1 | 8268320
transaldolase | glyceraldehyde 3-phosphate + sedoheptulose 7-phosphate <=> D-erythrose 4-phosphate + D-fructose 6-phosphate | cytoplasm | 2.2.1.2 | NQM1 or TAL1 | 8300619
transketolase 2 | D-erythrose 4-phosphate + D-xylulose 5-phosphate <=> D-fructose 6-phosphate + glyceraldehyde 3-phosphate | cytoplasm | 2.2.1.1 | TKL2 or TKL1 | -
ribokinase | ATP + D-ribose => ADP + H+ + ribose-5-phosphate | cytoplasm | 2.7.1.15 | RBK1 | 1964349
D-Gluconate:NADP+ 5-oxidoreductase | H+ + NADPH + 5-dehydro-D-gluconate => NADP(+) + D-gluconate | cytoplasm | 1.1.1.-, 1.1.1.69 | - | -
glucose 6-phosphate dehydrogenase | D-glucose 6-phosphate + NADP(+) => 6-O-phosphono-D-glucono-1,5-lactone + H+ + NADPH | cytoplasm | 1.1.1.49 | ZWF1 | 2269430
6-phosphogluconolactonase | 6-O-phosphono-D-glucono-1,5-lactone + H2O => 6-phospho-D-gluconate + H+ | cytoplasm | 3.1.1.31 | SOL4 or SOL3 | 14454532
phosphogluconate dehydrogenase | 6-phospho-D-gluconate + NADP(+) => CO2 + D-ribulose 5-phosphate + NADPH | cytoplasm | 1.1.1.44 | GND2 or GND1 | 24626
ribulose 5-phosphate 3-epimerase | D-ribulose 5-phosphate <=> D-xylulose 5-phosphate | cytoplasm | 5.1.3.1 | RPE1 | 9032985
ATP:D-Gluconate 6-phosphotransferase | ATP + D-gluconate <=> 6-phospho-D-gluconate + ADP + H+ | cytoplasm | 2.7.1.12 | YDR248C | -
6-phosphogluconate phosphatase | 6-phospho-D-gluconate + H2O => phosphate + D-gluconate | cytoplasm | 3.1.3.-, 3.1.3.2, 3.1.3.29 | - | -

Genes: SOL4, SOL3, RBK1, ZWF1, PGM2, PGM1, GND2, GND1, PRM15, PRS1, PRS2, PRS3, PRS4, PRS5, RKI1, RPE1, NQM1, TAL1, TKL2, TKL1, YDR248C